Metabolic pathways - Komagataeibacter saccharivorans (part 7 of 7)
KEGG pathway ksc01100
Organism: Komagataeibacter saccharivorans (Prokaryotes > Bacteria > Alphaproteobacteria > Komagataeibacter)
Projected from a reference pathway through KEGG orthologs, so not all of it need apply to this organism.

Further reactions
- sn-Glycerol 3-phosphate <=> Glycerone phosphate. sn-Glycerol 3-phosphate + FAD <=> Glycerone phosphate + FADH2 (R00848, EC 1.1.5.3). Catalysed by glycerol-3-phosphate dehydrogenase: glpD (CD178_02818).
- sn-Glycerol 3-phosphate <=> 1-Acyl-sn-glycerol 3-phosphate. Acyl phosphate + sn-Glycerol 3-phosphate <=> 1-Acyl-sn-glycerol 3-phosphate + Orthophosphate (R12241, EC 2.3.1.275). Catalysed by acyl phosphate:glycerol-3-phosphate acyltransferase: plsY (CD178_01615).
- 1,2-Diacyl-sn-glycerol <=> Phosphatidate. ATP + 1,2-Diacyl-sn-glycerol <=> ADP + Phosphatidate (R02240, EC 2.7.1.107). Catalysed by diacylglycerol kinase (ATP): dagK (CD178_03115).
- N-Acetyl-D-glucosamine 6-phosphate <=> D-Glucosamine 6-phosphate. N-Acetyl-D-glucosamine 6-phosphate + H2O <=> D-Glucosamine 6-phosphate + Acetate (R02059, EC 3.5.1.25). Catalysed by N-acetylglucosamine-6-phosphate deacetylase: nagA (CD178_02738).
- 3-(Methylthio)propanoate <=> 1,2-Dihydroxy-5-(methylthio)pent-1-en-3-one. 1,2-Dihydroxy-5-(methylthio)pent-1-en-3-one + Oxygen <=> 3-(Methylthio)propanoate + Formate + CO (R07363, EC 1.13.11.53). Catalysed by 1,2-dihydroxy-3-keto-5-methylthiopentene dioxygenase: mtnD.
- 1-Aminocyclopropane-1-carboxylate <=> 2-Oxobutanoate. 1-Aminocyclopropane-1-carboxylate + H2O <=> 2-Oxobutanoate + Ammonia (R00997, EC 3.5.99.7). Catalysed by 1-aminocyclopropane-1-carboxylate deaminase: acdS (CD178_02220).
- Phytic acid <=> Inositol 1,2,3,5,6-pentakisphosphate. Phytic acid + H2O <=> Inositol 1,2,3,5,6-pentakisphosphate + Orthophosphate (R03372, EC 3.1.3.26). Catalysed by 4-phytase / acid phosphatase: appA.
- Globotriaosylceramide <=> Globoside. H2O + Globoside <=> N-Acetyl-D-galactosamine + Globotriaosylceramide (R05963, EC 3.2.1.52). Catalysed by hexosaminidase: exo_I.
- GM3 <=> GM2. GM2 + H2O <=> GM3 + N-Acetyl-D-galactosamine (R06004, EC 3.2.1.52). Catalysed by hexosaminidase: exo_I.
- CDP-diacylglycerol <=> Phosphatidylglycerophosphate. CDP-diacylglycerol + sn-Glycerol 3-phosphate <=> CMP + Phosphatidylglycerophosphate (R01801, EC 2.7.8.5). Catalysed by CDP-diacylglycerol---glycerol-3-phosphate 3-phosphatidyltransferase: pgsA (CD178_02248).
- Phosphatidylglycerophosphate <=> Phosphatidylglycerol. Phosphatidylglycerophosphate + H2O <=> Phosphatidylglycerol + Orthophosphate (R02029, EC 3.1.3.27). Catalysed by phosphatidylglycerophosphatase A: pgpA (CD178_02193).
- Cardiolipin <=> Phosphatidylglycerol. 2 Phosphatidylglycerol <=> Cardiolipin + Glycerol (R07390, EC 2.7.8.-). Catalysed by cardiolipin synthase A/B: clsA (CD178_02207).
- D-Glucose 6-phosphate <=> D-Glucose. ATP + D-Glucose <=> ADP + D-Glucose 6-phosphate (R00299, EC 2.7.1.2). Catalysed by glucokinase: glk.
- D-Glucose 6-phosphate <=> D-Fructose 6-phosphate (R00771, EC 5.3.1.9). Catalysed by transaldolase / glucose-6-phosphate isomerase: tal.
- D-Ornithine <=> 5-Amino-2-oxopentanoic acid. D-Ornithine + 2-Oxo acid <=> 5-Amino-2-oxopentanoic acid + D-Amino acid (R02459, EC 2.6.1.21). Catalysed by D-alanine transaminase: dat_2.
- Lactosylceramide sulfate <=> Gangliotriaosylceramide-II3 sulfate. Gangliotriaosylceramide-II3 sulfate + H2O <=> Lactosylceramide sulfate + N-Acetyl-D-galactosamine (R12963, EC 3.2.1.52). Catalysed by hexosaminidase: exo_I.
- Glutathione <=> Cys-Gly. Glutathione + H2O <=> Cys-Gly + L-Glutamate (R00494, EC 3.4.19.13). Catalysed by gamma-glutamyltranspeptidase / glutathione hydrolase: ggt_1 (CD178_00610), ggt_2 (CD178_01778).
- Cys-Gly <=> Glycine + L-Cysteine. Cys-Gly + H2O <=> L-Cysteine + Glycine (R00899, EC 3.4.11.1). Catalysed by leucyl aminopeptidase: pepA_1 (CD178_00401), pepA_2 (CD178_01908).
- Glutathione <=> (5-L-Glutamyl)-L-amino acid. Glutathione + L-Amino acid <=> Cys-Gly + (5-L-Glutamyl)-L-amino acid (R01262, EC 2.3.2.2). Catalysed by gamma-glutamyltranspeptidase / glutathione hydrolase: ggt_1, ggt_2.
- Glutathione <=> R-S-Glutathione. RX + Glutathione <=> Halide + R-S-Glutathione (R03522, EC 2.5.1.18). Catalysed by glutathione S-transferase: sspA (CD178_00599), CD178_00675, CD178_01353, gstB (CD178_01692), gst (CD178_02707), nagL (CD178_03271).
- R-S-Glutathione <=> R-S-Cysteinylglycine. R-S-Glutathione + H2O <=> R-S-Cysteinylglycine + L-Glutamate (R03916, EC 2.3.2.2). Catalysed by gamma-glutamyltranspeptidase / glutathione hydrolase: ggt_1, ggt_2.
- R-S-Cysteinylglycine <=> S-Substituted L-cysteine. R-S-Cysteinylglycine + H2O <=> S-Substituted L-cysteine + Glycine (R04951, EC 3.4.11.1). Catalysed by leucyl aminopeptidase: pepA_1, pepA_2.
- Glutathione disulfide <=> Glutathione. 2 Glutathione + NADP+ <=> Glutathione disulfide + NADPH + H+ (R00115, EC 1.8.1.7). Catalysed by glutathione reductase (NADPH): garB (CD178_00545).
- Glutathione disulfide <=> Glutathione. Hydrogen peroxide + 2 Glutathione <=> Glutathione disulfide + 2 H2O (R00274, EC 1.11.1.9). Catalysed by glutathione peroxidase: CD178_00438.
- L-Fucose <=> L-Fucono-1,5-lactone. L-Fucose + NAD+ <=> L-Fucono-1,5-lactone + NADH + H+ (R08926, EC 1.1.1.122). Catalysed by D-threo-aldose 1-dehydrogenase: pld1.
- Nitroalkane <=> Nitrite. Ethylnitronate + Oxygen + Reduced FMN <=> Acetaldehyde + Nitrite + FMN + H2O (R00025, EC 1.13.12.16). Catalysed by nitronate monooxygenase: CD178_03068.
- Peptide <=> L-Proline. Peptide + H2O <=> L-Proline + Peptide (R00135, EC 3.4.11.5). Catalysed by proline iminopeptidase: pip (CD178_00663).
- 4-Hydroxy-2-oxoglutarate <=> Glyoxylate. 4-Hydroxy-2-oxoglutarate <=> Pyruvate + Glyoxylate (R00470, EC 4.1.3.42). Catalysed by 2-dehydro-3-deoxyphosphogluconate aldolase / (4S)-4-hydroxy-2-oxoglutarate aldolase: eda.
- L-Asparagine <=> L-Aspartate. L-Asparagine + H2O <=> L-Aspartate + Ammonia (R00485, EC 3.5.1.1). Catalysed by L-asparaginase: ansA_1 (CD178_01687), ansA_2 (CD178_01750).
- Nitrile <=> Ammonia. Nitrile + 2 H2O <=> Carboxylate + Ammonia (R00540, EC 3.5.5.1). Catalysed by nitrilase: nitA.
- ITP <=> IMP. ITP + H2O <=> IMP + Diphosphate (R00720, EC 3.6.1.66). Catalysed by XTP/dITP diphosphohydrolase: CD178_00996; nucleoside triphosphate diphosphatase: mazG.
- ITP <=> IDP. ATP + IDP <=> ADP + ITP (R00722, EC 2.7.4.6). Catalysed by nucleoside-diphosphate kinase: ndk.
- Ethanol <=> Acetaldehyde. Ethanol + NADP+ <=> Acetaldehyde + NADPH + H+ (R00746, EC 1.1.1.2). Catalysed by alcohol dehydrogenase (NADP+): adhC2 (CD178_02577).
- Ethanol <=> Acetaldehyde. Ethanol + NAD+ <=> Acetaldehyde + NADH + H+ (R00754, EC 1.1.1.1). Catalysed by S-(hydroxymethyl)glutathione dehydrogenase / alcohol dehydrogenase: flhA_1, flhA_2, frmA; alcohol dehydrogenase, propanol-preferring: adhT, adh.
- 2-(alpha-Hydroxyethyl)thiamine diphosphate <=> Acetaldehyde. Acetaldehyde + Thiamin diphosphate <=> 2-(alpha-Hydroxyethyl)thiamine diphosphate (R00755, EC 4.1.1.1). Catalysed by pyruvate decarboxylase: pdc (CD178_01418).
- Mannitol <=> D-Fructose. Mannitol + NAD+ <=> D-Fructose + NADH + H+ (R00868, EC 1.1.1.67). Catalysed by mannitol 2-dehydrogenase: por_2 (CD178_02357).
- Dolichyl phosphate D-mannose <=> GDP-mannose + Dolichyl phosphate. GDP-mannose + Dolichyl phosphate <=> GDP + Dolichyl phosphate D-mannose (R01009, EC 2.4.1.83). Catalysed by dolichol-phosphate mannosyltransferase: CD178_01050.
- D-Ribose <=> D-Ribose 5-phosphate. ATP + D-Ribose <=> ADP + D-Ribose 5-phosphate (R01051, EC 2.7.1.15). Catalysed by ribokinase: rbsK (CD178_01266).
- Acyl-[acyl-carrier protein] <=> trans-2,3-Dehydroacyl-[acyl-carrier protein]. Acyl-[acyl-carrier protein] + NADP+ <=> trans-2,3-Dehydroacyl-[acyl-carrier protein] + NADPH + H+ (R01404, EC 1.3.1.10). Catalysed by enoyl-[acyl-carrier protein] reductase I: fabI.
- D-Xylonolactone <=> D-Xylonate. D-Xylonolactone + H2O <=> D-Xylonate (R02427, EC 3.1.1.110). Catalysed by xylono-1,5-lactonase: araB (CD178_00518).
- Cob(I)alamin <=> Cobamide coenzyme. ATP + Cob(I)alamin <=> Triphosphate + Cobamide coenzyme (R01492, EC 2.5.1.17). Catalysed by cob(I)alamin adenosyltransferase: yvqK; cob(I)alamin adenosyltransferase: cobO.
- Pyridoxal <=> Pyridoxine. Pyridoxine + NADP+ <=> Pyridoxal + NADPH + H+ (R01708, EC 1.1.1.65). Catalysed by pyridoxine 4-dehydrogenase: ydbC (CD178_00993), ydbC (CD178_03150).
- Pyridoxal <=> Pyridoxamine. Pyridoxamine + H2O + Oxygen <=> Pyridoxal + Ammonia + Hydrogen peroxide (R01710, EC 1.4.3.5). Catalysed by pyridoxamine 5'-phosphate oxidase: pdxH.
- Pyridoxal <=> Pyridoxine. Pyridoxine + Oxygen <=> Pyridoxal + Hydrogen peroxide (R01711, EC 1.4.3.5). Catalysed by pyridoxamine 5'-phosphate oxidase: pdxH.
- (R)-S-Lactoylglutathione <=> (R)-Lactate. (R)-S-Lactoylglutathione + H2O <=> Glutathione + (R)-Lactate (R01736, EC 3.1.2.6). Catalysed by hydroxyacylglutathione hydrolase: CD178_00726, gloB (CD178_01920).
- 2-Keto-D-gluconic acid <=> D-Gluconic acid. D-Gluconic acid + FAD <=> 2-Keto-D-gluconic acid + FADH2 (R01741, EC 1.1.99.3). Catalysed by gluconate 2-dehydrogenase alpha chain: CD178_01764; gluconate 2-dehydrogenase gamma chain: CD178_01763; gluconate 2-dehydrogenase (acceptor) , cytochrome c subunit: adhB_2 (CD178_01765).
- O-Acetyl-L-homoserine <=> L-Homoserine. Acetyl-CoA + L-Homoserine <=> CoA + O-Acetyl-L-homoserine (R01776, EC 2.3.1.31). Catalysed by homoserine O-acetyltransferase/O-succinyltransferase: metX; homoserine O-succinyltransferase/O-acetyltransferase: metA.
- ADP-ribose <=> alpha-D-Ribose 1-phosphate. ADP-ribose + H2O <=> alpha-D-Ribose 1-phosphate + AMP (R01885, EC 3.6.1.21). Catalysed by ADP-sugar diphosphatase: nudF_2.
- O-Acetyl-L-homoserine <=> L-Homocysteine. O-Acetyl-L-homoserine + Thiosulfate + Thioredoxin + H+ <=> L-Homocysteine + Sulfite + Thioredoxin disulfide + Acetate (R02026). Catalysed by cystathionine gamma-synthase: mdeA.
- N-Methylhistamine <=> Methylimidazole acetaldehyde. N-Methylhistamine + H2O + Oxygen <=> Methylimidazole acetaldehyde + Ammonia + Hydrogen peroxide (R04674, EC 1.4.3.4). Catalysed by monoamine oxidase: rebO.
- (S)-Lactaldehyde <=> (S)-Lactate. (S)-Lactaldehyde + NAD+ + H2O <=> (S)-Lactate + NADH + H+ (R01446, EC 1.2.1.22). Catalysed by lactaldehyde dehydrogenase / glycolaldehyde dehydrogenase: aldA.
- Nicotinamide D-ribonucleotide <=> NAD+. NAD+ + H2O <=> AMP + Nicotinamide D-ribonucleotide (R00103, EC 3.6.1.9). Catalysed by nucleoside triphosphate diphosphatase: mazG.
- Nicotinamide D-ribonucleotide <=> NAD+. ATP + Nicotinamide D-ribonucleotide <=> Diphosphate + NAD+ (R00137, EC 2.7.7.18). Catalysed by nicotinate-nucleotide adenylyltransferase: nadD.
- Nicotinamide D-ribonucleotide <=> Nicotinate D-ribonucleotide. Nicotinamide D-ribonucleotide + H2O <=> Nicotinate D-ribonucleotide + Ammonia (R02322, EC 3.5.1.42). Catalysed by nicotinamide-nucleotide amidase: pncC (CD178_02192).
- Deoxycytidine <=> Deoxyuridine. Deoxycytidine + H2O <=> Deoxyuridine + Ammonia (R02485, EC 3.5.4.5). Catalysed by cytidine deaminase: cdd.
- (R)-Lactaldehyde <=> Methylglyoxal. (R)-Lactaldehyde + NAD+ <=> Methylglyoxal + NADH + H+ (R02527, EC 1.1.1.79). Catalysed by glyoxylate/hydroxypyruvate reductase: ghrA.
- (R)-S-Lactoylglutathione <=> Methylglyoxal. (R)-S-Lactoylglutathione <=> Glutathione + Methylglyoxal (R02530, EC 4.4.1.5). Catalysed by lactoylglutathione lyase: gloA_1 (CD178_00486), gloA_2 (CD178_00621).
- beta-D-Fructose 6-phosphate <=> alpha-D-Glucose 6-phosphate. alpha-D-Glucose 6-phosphate <=> beta-D-Fructose 6-phosphate (R02740, EC 5.3.1.9). Catalysed by transaldolase / glucose-6-phosphate isomerase: tal.
- 2-Deoxy-D-ribose 5-phosphate <=> Deoxyribose. 2-Deoxy-D-ribose 5-phosphate + ADP <=> Deoxyribose + ATP (R02750, EC 2.7.1.15). Catalysed by ribokinase: rbsK.
- 3-Oxoacyl-[acyl-carrier protein] <=> (3R)-3-Hydroxyacyl-[acyl-carrier protein]. (3R)-3-Hydroxyacyl-[acyl-carrier protein] + NADP+ <=> 3-Oxoacyl-[acyl-carrier protein] + NADPH + H+ (R02767, EC 1.1.1.100). Catalysed by 3-oxoacyl-[acyl-carrier protein] reductase: fabG_1, fabG_2, bdcA_1, bdcA_2.
- (3R)-3-Hydroxyacyl-[acyl-carrier protein] <=> trans-2,3-Dehydroacyl-[acyl-carrier protein]. (3R)-3-Hydroxyacyl-[acyl-carrier protein] <=> trans-2,3-Dehydroacyl-[acyl-carrier protein] + H2O (R10208, EC 4.2.1.59). Catalysed by 3-hydroxyacyl-[acyl-carrier-protein] dehydratase: fabZ.
- UDP-N-acetylmuramoyl-L-alanine <=> UDP-N-acetylmuramoyl-L-alanyl-D-glutamate. ATP + UDP-N-acetylmuramoyl-L-alanine + D-Glutamate <=> ADP + Orthophosphate + UDP-N-acetylmuramoyl-L-alanyl-D-glutamate (R02783, EC 6.3.2.9). Catalysed by UDP-N-acetylmuramoylalanine--D-glutamate ligase: murD (CD178_02135).
- UDP-N-acetylmuramoyl-L-alanyl-gamma-D-glutamyl-L-lysine <=> UDPMurNAc(oyl-L-Ala-D-gamma-Glu-L-Lys-D-Ala-D-Ala). ATP + UDP-N-acetylmuramoyl-L-alanyl-gamma-D-glutamyl-L-lysine + D-Alanyl-D-alanine <=> ADP + Orthophosphate + UDPMurNAc(oyl-L-Ala-D-gamma-Glu-L-Lys-D-Ala-D-Ala) (R04573, EC 6.3.2.10). Catalysed by UDP-N-acetylmuramoyl-tripeptide--D-alanyl-D-alanine ligase: murF.
- UDPMurNAc(oyl-L-Ala-D-gamma-Glu-L-Lys-D-Ala-D-Ala) <=> MurAc(oyl-L-Ala-D-gamma-Glu-L-Lys-D-Ala-D-Ala)-diphospho-undecaprenol. UDPMurNAc(oyl-L-Ala-D-gamma-Glu-L-Lys-D-Ala-D-Ala) + di-trans,poly-cis-Undecaprenyl phosphate <=> UMP + MurAc(oyl-L-Ala-D-gamma-Glu-L-Lys-D-Ala-D-Ala)-diphospho-undecaprenol (R05629, EC 2.7.8.13). Catalysed by phospho-N-acetylmuramoyl-pentapeptide-transferase: mraY.
- MurAc(oyl-L-Ala-D-gamma-Glu-L-Lys-D-Ala-D-Ala)-diphospho-undecaprenol <=> Undecaprenyl-diphospho-N-acetylmuramoyl-(N-acetylglucosamine)-L-alanyl-gamma-D-glutamyl-L-lysyl-D-alanyl-D-alanine. MurAc(oyl-L-Ala-D-gamma-Glu-L-Lys-D-Ala-D-Ala)-diphospho-undecaprenol + UDP-N-acetyl-alpha-D-glucosamine <=> Undecaprenyl-diphospho-N-acetylmuramoyl-(N-acetylglucosamine)-L-alanyl-gamma-D-glutamyl-L-lysyl-D-alanyl-D-alanine + UDP (R05662, EC 2.4.1.227). Catalysed by UDP-N-acetylglucosamine--N-acetylmuramyl-(pentapeptide) pyrophosphoryl-undecaprenol N-acetylglucosamine transferase: murG.
- XTP <=> Xanthosine 5'-phosphate. XTP + H2O <=> Xanthosine 5'-phosphate + Diphosphate (R02720, EC 3.6.1.66). Catalysed by XTP/dITP diphosphohydrolase: CD178_00996.
- 5-Hydroxyindoleacetaldehyde <=> Serotonin. Serotonin + H2O + Oxygen <=> 5-Hydroxyindoleacetaldehyde + Ammonia + Hydrogen peroxide (R02908, EC 1.4.3.4). Catalysed by monoamine oxidase: rebO.
- D-Sorbitol <=> L-Sorbose. D-Sorbitol + FAD <=> FADH2 + L-Sorbose (R02925, EC 1.1.99.21). Catalysed by D-sorbitol/glycerol dehydrogenase (acceptor) large subunit: sldA (CD178_02727).
- Pantetheine <=> Pantetheine 4'-phosphate. ATP + Pantetheine <=> ADP + Pantetheine 4'-phosphate (R02971, EC 2.7.1.33). Catalysed by type I pantothenate kinase: coaA.
- UDP-N-acetylmuramoyl-L-alanine <=> UDP-N-acetylmuramate. ATP + UDP-N-acetylmuramate + L-Alanine <=> ADP + Orthophosphate + UDP-N-acetylmuramoyl-L-alanine (R03193, EC 6.3.2.8). Catalysed by UDP-N-acetylmuramate--alanine ligase: murC (CD178_02132).
- O-Acetyl-L-homoserine <=> L-Cystathionine. O-Acetyl-L-homoserine + L-Cysteine <=> L-Cystathionine + Acetate (R03217, EC 2.5.1.48). Catalysed by cystathionine gamma-synthase: mdeA.
- 3-Hydroxyphenylacetate <=> 3,4-Dihydroxyphenylacetate. 3-Hydroxyphenylacetate + Oxygen + NADH + H+ <=> 3,4-Dihydroxyphenylacetate + NAD+ + H2O (R03299, EC 1.14.14.9). Catalysed by 4-hydroxyphenylacetate 3-monooxygenase: hpaH; flavin reductase (NADH): hpaC.
- 2',3'-Cyclic AMP <=> 3'-AMP. 2',3'-Cyclic AMP + H2O <=> 3'-AMP (R03537, EC 3.1.4.16). Catalysed by 2',3'-cyclic-nucleotide 2'-phosphodiesterase: CD178_00807.
- 2',3'-Cyclic UMP <=> 3'-UMP. 2',3'-Cyclic UMP + H2O <=> 3'-UMP (R03538, EC 3.1.4.16). Catalysed by 2',3'-cyclic-nucleotide 2'-phosphodiesterase: CD178_00807.
- Cyanate <=> Carbamate. Cyanate + H+ + HCO3- <=> CO2 + Carbamate (R03546, EC 4.2.1.104). Catalysed by cyanate lyase: cynS (CD178_00019).
- Carbamate <=> Carbamoyl phosphate. ATP + Carbamate <=> ADP + Carbamoyl phosphate (R01395, EC 6.3.5.5). Catalysed by carbamoyl-phosphate synthase large subunit: carB; carbamoyl-phosphate synthase small subunit: carA.
- L-Selenocysteine <=> L-Alanine + Hydrogen selenide. L-Selenocysteine + Reduced acceptor <=> Hydrogen selenide + L-Alanine + Acceptor (R03599, EC 4.4.1.16). Catalysed by cysteine desulfurase / selenocysteine lyase: csd_2 (CD178_02002).
- Aminoacetone <=> Methylglyoxal. Aminoacetone + H2O + Oxygen <=> Methylglyoxal + Ammonia + Hydrogen peroxide (R02529, EC 1.4.3.4). Catalysed by monoamine oxidase: rebO.
- Phylloquinone <=> Phylloquinol. Phylloquinone + NADH + H+ <=> Phylloquinol + NAD+ (R03816, EC 1.6.5.2). Catalysed by NAD(P)H dehydrogenase (quinone): pnpB_1, pnpB_2.
- Glutaminyl-tRNA <=> L-Glutamyl-tRNA(Gln). Glutaminyl-tRNA + L-Glutamate + Orthophosphate + ADP <=> L-Glutamyl-tRNA(Gln) + L-Glutamine + ATP + H2O (R03905, EC 6.3.5.7). Catalysed by aspartyl-tRNA(Asn)/glutamyl-tRNA(Gln) amidotransferase subunit A: gatA (CD178_02435), atzE_2 (CD178_02515); aspartyl-tRNA(Asn)/glutamyl-tRNA(Gln) amidotransferase subunit B: gatB (CD178_02436); aspartyl-tRNA(Asn)/glutamyl-tRNA(Gln) amidotransferase subunit C: gatC (CD178_02434).
- 2',3'-Cyclic CMP <=> 3'-CMP. 2',3'-Cyclic CMP + H2O <=> 3'-CMP (R03929, EC 3.1.4.16). Catalysed by 2',3'-cyclic-nucleotide 2'-phosphodiesterase: CD178_00807.
- Globoside <=> alpha-D-Galactosyl-(1->4)-beta-D-galactosyl-(1->4)-beta-D-glucosyl-(1<->1)-ceramide. alpha-D-Galactosyl-(1->4)-beta-D-galactosyl-(1->4)-beta-D-glucosyl-(1<->1)-ceramide + N-Acetyl-D-galactosamine <=> Globoside + H2O (R04184, EC 3.2.1.52). Catalysed by hexosaminidase: exo_I.
- trans-3-Hydroxy-L-proline <=> 1-Pyrroline-2-carboxylate. trans-3-Hydroxy-L-proline <=> 1-Pyrroline-2-carboxylate + H2O (R04374, EC 4.2.1.77). Catalysed by trans-L-3-hydroxyproline dehydratase: CD178_00243.
- O-1-Alk-1-enyl-2-acyl-sn-glycero-3-phosphoethanolamine <=> 1-Alkenyl-2-acylglycerol. O-1-Alk-1-enyl-2-acyl-sn-glycero-3-phosphoethanolamine + H2O <=> 1-Alkenyl-2-acylglycerol + Ethanolamine phosphate (R07381, EC 3.1.4.3). Catalysed by phospholipase C: plcN.
- N-Acetyl-D-galactosaminyl-(N-acetylneuraminyl)-D-galactosyl-D-glucosylceramide <=> GM3. N-Acetyl-D-galactosaminyl-(N-acetylneuraminyl)-D-galactosyl-D-glucosylceramide + H2O <=> GM3 + N-Acetyl-D-galactosamine (R04586, EC 3.2.1.52). Catalysed by hexosaminidase: exo_I.
- 5-Hydroxykynurenamine <=> 4,6-Dihydroxyquinoline. 5-Hydroxykynurenamine + H2O + Oxygen <=> 4,6-Dihydroxyquinoline + Ammonia + Hydrogen peroxide + H2O (R04908, EC 1.4.3.4). Catalysed by monoamine oxidase: rebO.
- 5-Hydroxykynurenamine <=> 5-Hydroxykynurenine. 5-Hydroxykynurenamine + CO2 <=> 5-Hydroxykynurenine (R04909, EC 4.1.1.28). Catalysed by aromatic-L-amino-acid/L-tryptophan decarboxylase: ddc.
- L-Selenocysteine <=> L-Selenocystathionine. O-Phosphorylhomoserine + L-Selenocysteine <=> L-Selenocystathionine + Orthophosphate (R04944, EC 2.5.1.48). Catalysed by cystathionine gamma-synthase: mdeA.
- L-Selenocystathionine <=> Selenohomocysteine. L-Selenocystathionine + H2O <=> Selenohomocysteine + Ammonia + Pyruvate (R04941, EC 4.4.1.13). Catalysed by cysteine-S-conjugate beta-lyase: metC.
- Selenohomocysteine <=> L-Selenomethionine. Selenohomocysteine + 5-Methyltetrahydropteroyltri-L-glutamate <=> L-Selenomethionine + Tetrahydropteroyltri-L-glutamate (R09365, EC 2.1.1.13). Catalysed by 5-methyltetrahydrofolate--homocysteine methyltransferase: metH.
- L-Selenomethionine <=> Selenomethionyl-tRNA(Met). ATP + L-Selenomethionine + tRNA(Met) <=> AMP + Diphosphate + Selenomethionyl-tRNA(Met) (R04773, EC 6.1.1.10). Catalysed by methionyl-tRNA synthetase: metG (CD178_02238).
- L-Selenocysteine <=> L-Selenocystathionine. O-Succinyl-L-homoserine + L-Selenocysteine <=> L-Selenocystathionine + Succinate (R04946, EC 2.5.1.48). Catalysed by cystathionine gamma-synthase: mdeA.
- GA2 <=> Lactosylceramide. GA2 + H2O <=> Lactosylceramide + N-Acetyl-D-galactosamine (R03492, EC 3.2.1.52). Catalysed by hexosaminidase: exo_I.
- 2',3'-Cyclic GMP <=> Guanosine 3'-phosphate. 2',3'-Cyclic GMP + H2O <=> Guanosine 3'-phosphate (R05135, EC 3.1.4.16). Catalysed by 2',3'-cyclic-nucleotide 2'-phosphodiesterase: CD178_00807.
- trans-3-Chloroallyl aldehyde <=> trans-3-Chloro-2-propene-1-ol. trans-3-Chloro-2-propene-1-ol + NAD+ <=> trans-3-Chloroallyl aldehyde + NADH + H+ (R05233, EC 1.1.1.1). Catalysed by S-(hydroxymethyl)glutathione dehydrogenase / alcohol dehydrogenase: flhA_1, flhA_2, frmA; alcohol dehydrogenase, propanol-preferring: adhT, adh.
- cis-3-Chloroallyl aldehyde <=> cis-3-Chloro-2-propene-1-ol. cis-3-Chloro-2-propene-1-ol + NAD+ <=> cis-3-Chloroallyl aldehyde + NADH + H+ (R05234, EC 1.1.1.1). Catalysed by S-(hydroxymethyl)glutathione dehydrogenase / alcohol dehydrogenase: flhA_1, flhA_2, frmA; alcohol dehydrogenase, propanol-preferring: adhT, adh.
- Chloroacetic acid <=> Glycolate. Chloroacetic acid + H2O <=> Glycolate + Hydrochloric acid (R05287, EC 3.8.1.3). Catalysed by haloacetate dehalogenase: dehH1 (CD178_03291).
- cis-2-Chloro-4-carboxymethylenebut-2-en-1,4-olide <=> 2-Chloromaleylacetate. cis-2-Chloro-4-carboxymethylenebut-2-en-1,4-olide + H2O <=> 2-Chloromaleylacetate (R05511, EC 3.1.1.45). Catalysed by carboxymethylenebutenolidase: clcD_1, clcD_2.
- 1-Carboxybiuret <=> Urea-1,3-dicarboxylate. 1-Carboxybiuret + H2O <=> Urea-1,3-dicarboxylate + Ammonia (R12333, EC 3.5.1.131). Catalysed by 1-carboxybiuret hydrolase: atzE_1 (CD178_00377).
- D-Sorbitol <=> L-Sorbose. D-Sorbitol + NADP+ <=> L-Sorbose + NADPH + H+ (R07346, EC 1.1.1.289). Catalysed by sorbose reductase: por_1 (CD178_00846).
- 4-Fluoromuconolactone <=> 2-Maleylacetate. 4-Fluoromuconolactone + H2O <=> 2-Maleylacetate + Hydrofluoric acid (R08121, EC 3.1.1.45). Catalysed by carboxymethylenebutenolidase: clcD_1, clcD_2.
- Ethanol <=> Acetaldehyde. Ethanol + Ubiquinone <=> Acetaldehyde + Ubiquinol (R09479, EC 1.1.5.5). Catalysed by alcohol dehydrogenase (quinone), dehydrogenase subunit: adhA (CD178_00411); alcohol dehydrogenase (quinone), cytochrome c subunit: adhB_2, adhB_1 (CD178_00412).
- FADH2 <=> FAD. FADH2 + NAD+ <=> FAD + NADH + H+ (R09748, EC 1.5.1.36). Catalysed by flavin reductase (NADH): hpaC.
- Reduced riboflavin <=> Riboflavin. Reduced riboflavin + NAD+ <=> Riboflavin + NADH + H+ (R09750, EC 1.5.1.36). Catalysed by flavin reductase (NADH): hpaC.
- Linamarin <=> Acetone cyanohydrin. Linamarin + H2O <=> Acetone cyanohydrin + beta-D-Glucose (R10040, EC 3.2.1.21). Catalysed by beta-glucosidase: bglB_1, bglB_2.
- L-Allothreonine <=> L-2-Amino-3-oxobutanoic acid. L-Allothreonine + NADP+ <=> L-2-Amino-3-oxobutanoic acid + NADPH + H+ (R10851, EC 1.1.1.381). Catalysed by 3-hydroxy acid dehydrogenase / malonic semialdehyde reductase: ydfG_2.
- (S)-2-Aminobutanoate <=> 2-Oxobutanoate. (S)-2-Aminobutanoate + 2-Oxoglutarate <=> 2-Oxobutanoate + L-Glutamate (R10991, EC 2.6.1.42). Catalysed by branched-chain amino acid aminotransferase: ilvE, dat_1.
- (S)-2-Aminobutanoate <=> gamma-L-Glutamyl-L-2-aminobutyrate. ATP + L-Glutamate + (S)-2-Aminobutanoate <=> ADP + Orthophosphate + gamma-L-Glutamyl-L-2-aminobutyrate (R10993, EC 6.3.2.2). Catalysed by glutamate---cysteine ligase: gshA.
- gamma-L-Glutamyl-L-2-aminobutyrate <=> Ophthalmate. ATP + gamma-L-Glutamyl-L-2-aminobutyrate + Glycine <=> ADP + Orthophosphate + Ophthalmate (R10994, EC 6.3.2.3). Catalysed by glutathione synthase: gshB.
- Oxamate <=> Oxalate. Oxamate + H2O <=> Oxalate + Ammonia (R11617, EC 3.5.1.126). Catalysed by oxamate amidohydrolase: ywrD (CD178_00376).
- H. pylori KDO2-lipid IVA <=> Stearoyl-KDO2-lipid IVA. Octadecanoyl-[acyl-carrier protein] + H. pylori KDO2-lipid IVA <=> Stearoyl-KDO2-lipid IVA + Acyl-carrier protein (R12193, EC 2.3.1.-). Catalysed by Kdo2-lipid IVA lauroyltransferase/acyltransferase: CD178_02325.
- Acyl-[acyl-carrier protein] <=> Acyl phosphate. Acyl-[acyl-carrier protein] + Orthophosphate <=> Acyl phosphate + Acyl-carrier protein (R12240, EC 2.3.1.274). Catalysed by phosphate acyltransferase: plsX (CD178_01983).
- Daidzin <=> Daidzein. Daidzin + H2O <=> Daidzein + beta-D-Glucose (R13051, EC 3.2.1.21). Catalysed by beta-glucosidase: bglB_1, bglB_2.
- Acyl-[acyl-carrier protein] + Malonyl-[acyl-carrier protein] <=> 3-Oxoacyl-[acyl-carrier protein] + CO2 + Acyl-carrier protein (R02768, EC 2.3.1.179). Catalysed by 3-oxoacyl-[acyl-carrier-protein] synthase II: fabF.

Other genes on the map
- petA (CD178_01246): Ubiquinol-cytochrome c reductase iron-sulfur subunit [K00411; EC 7.1.1.8]
- petB (CD178_01147): ubiquinol-cytochrome c reductase cytochrome b subunit [K00412]
- petC (CD178_00425): ubiquinol-cytochrome c reductase cytochrome c1 subunit [K00413]
- atpB (CD178_01136): F-type H+-transporting ATPase subunit a [K02108]
- atpF2 (CD178_01138): F-type H+-transporting ATPase subunit b [K02109]
- atpF (CD178_01139): F-type H+-transporting ATPase subunit b [K02109]
- atpA (CD178_01372): ATP synthase subunit alpha [K02111; EC 7.1.2.2, 7.2.2.1]
- atpD (CD178_01374): ATP synthase subunit beta [K02112; EC 7.1.2.2, 7.2.2.1]
- atpH (CD178_01371): F-type H+-transporting ATPase subunit delta [K02113]
- atpC (CD178_01375): F-type H+-transporting ATPase subunit epsilon [K02114]
- atpG (CD178_01373): F-type H+-transporting ATPase subunit gamma [K02115]
- atpE (CD178_01137): F-type H+-transporting ATPase subunit c [K02128]
- ctaD_1 (CD178_00452): Cytochrome c oxidase subunit 1 [K02274; EC 7.1.1.9]
- ctaD_2 (CD178_02764): Cytochrome c oxidase subunit 1 [K02274; EC 7.1.1.9]
- ctaC (CD178_02765): Cytochrome c oxidase subunit 2 precursor [K02275; EC 7.1.1.9]
- qoxC (CD178_02763): Quinol oxidase subunit 3 [K02276; EC 7.1.1.9]
- CD178_02762: hypothetical protein [K02277; EC 7.1.1.9]
- cyoC (CD178_00406): cytochrome o ubiquinol oxidase subunit III [K02299]
- cyoD (CD178_00405): cytochrome o ubiquinol oxidase subunit IV [K02300]
- rfaQ_2 (CD178_02310): Lipopolysaccharide core heptosyltransferase RfaQ [K02849; EC 2.4.99.25]
- ftsI (CD178_02139): Peptidoglycan synthase FtsI [K03587; EC 3.4.16.4]
- ndh_1 (CD178_01545): NADH dehydrogenase [K03885; EC 1.6.5.9]
- ndh_2 (CD178_02652): NADH dehydrogenase [K03885; EC 1.6.5.9]
- mrcA (CD178_00992): Penicillin-binding protein 1A [K05366; EC 2.4.99.28, 3.4.16.4]
- spoVD (CD178_00648): Stage V sporulation protein D [K05515; EC 3.4.16.4]
- dacF (CD178_01776): D-alanyl-D-alanine carboxypeptidase DacF precursor [K07258; EC 3.4.16.4]
- dacA (CD178_02235): D-alanyl-D-alanine carboxypeptidase DacA precursor [K07258; EC 3.4.16.4]
- CD178_02414: Cytochrome c2 precursor [K08738]
- yihS (CD178_03004): putative sugar isomerase YihS [K18479; EC 5.3.1.31]

Modules complete in this genome
- Valine/isoleucine biosynthesis, pyruvate => valine / 2-oxobutanoate => isoleucine (M00019)
- Serine biosynthesis, glycerate-3P => serine (M00020)
- Cysteine biosynthesis, serine => cysteine (M00021)
- Shikimate pathway, phosphoenolpyruvate + erythrose-4P => chorismate (M00022)
- Tryptophan biosynthesis, chorismate => tryptophan (M00023)
- Histidine biosynthesis, PRPP => histidine (M00026)
- Ornithine biosynthesis, glutamate => ornithine (M00028)
- Pyrimidine degradation, uracil => beta-alanine, thymine => 3-aminoisobutanoate (M00046)
- De novo purine biosynthesis, PRPP + glutamine => IMP (M00048)
- Adenine ribonucleotide biosynthesis, IMP => ADP,ATP (M00049)
- Guanine ribonucleotide biosynthesis, IMP => GDP,GTP (M00050)
- Pyrimidine ribonucleotide biosynthesis, UMP => UDP/UTP,CDP/CTP (M00052)
- Deoxyribonucleotide biosynthesis, ADP/GDP/CDP/UDP => dATP/dGTP/dCTP/dUTP (M00053)
- NADH:quinone oxidoreductase, prokaryotes (M00144)
- Succinate dehydrogenase, prokaryotes (M00149)
- Citrate cycle, first carbon oxidation, oxaloacetate => 2-oxoglutarate (M00010)
- Citrate cycle, second carbon oxidation, 2-oxoglutarate => oxaloacetate (M00011)
- Glycolysis, core module involving three-carbon compounds (M00002)
- Pentose phosphate pathway (Pentose phosphate cycle) (M00004)
- PRPP biosynthesis, ribose-5P => PRPP (M00005)
- Pentose phosphate pathway, oxidative phase, glucose-6P => ribulose-5P (M00006)
- NAD biosynthesis, aspartate => quinolinate => NAD (M00115)
- Glutathione biosynthesis, glutamate => glutathione (M00118)
- Pentose phosphate pathway, non-oxidative phase, fructose-6P => ribose-5P (M00007)
- Entner-Doudoroff pathway, glucose-6P => glyceraldehyde-3P + pyruvate (M00008)
- Citrate cycle (TCA cycle, Krebs cycle) (M00009)
- Proline biosynthesis, glutamate => proline (M00015)
- Lysine biosynthesis, succinyl-DAP pathway, aspartate => lysine (M00016)
- Methionine biosynthesis, aspartate => homoserine => methionine (M00017)
- Threonine biosynthesis, aspartate => homoserine => threonine (M00018)
- Coenzyme A biosynthesis, pantothenate => CoA (M00120)
- Cobalamin biosynthesis, cobyrinate a,c-diamide => cobalamin (M00122)
- Biotin biosynthesis, pimeloyl-ACP/CoA => biotin (M00123)
- Assimilatory sulfate reduction, sulfate => H2S (M00176)
- Cytochrome bc1 complex respiratory unit (M00151)
- Cytochrome c oxidase, prokaryotes (M00155)
- UDP-Glc biosynthesis, Glc => UDP-Glc (M00549)
- Betaine biosynthesis, choline => betaine (M00555)
- Glycine cleavage system (M00621)
- Cytochrome o ubiquinol oxidase (M00417)
- Nicotinate degradation, nicotinate => fumarate (M00622)
- Isoleucine biosynthesis, threonine => 2-oxobutanoate => isoleucine (M00570)
- Pimeloyl-ACP biosynthesis, BioC-BioH pathway, malonyl-ACP => pimeloyl-ACP (M00572)
- Leucine biosynthesis, 2-oxoisovalerate => 2-oxoisocaproate (M00432)
- Fatty acid biosynthesis, initiation (M00082)
- Fatty acid biosynthesis, elongation (M00083)
- Pyruvate oxidation, pyruvate => acetyl-CoA (M00307)
- Phosphatidylcholine (PC) biosynthesis, PE => PC (M00091)
- Phosphatidylethanolamine (PE) biosynthesis, PA => PS => PE (M00093)
- Arginine biosynthesis, ornithine => arginine (M00844)
- dTDP-L-Rha biosynthesis, Glc-1P => dTDP-L-Rha (M00793)
- Lipoic acid biosynthesis, plants and bacteria, octanoyl-ACP => dihydrolipoyl-E2/H (M00881)
- Molybdenum cofactor biosynthesis, GTP => molybdenum cofactor (M00880)
- Pyrimidine deoxyribonucleotide biosynthesis, UDP => dTTP (M00938)
- Betaine degradation, bacteria, betaine => pyruvate (M00975)
- Proline degradation, proline => glutamate (M00970)
- UDP-GlcNAc biosynthesis, prokaryotes, Fru-6P => UDP-GlcNAc (M00909)
- Thiamine salvage pathway, HMP/HET => TMP (M00899)
- UDP-MurNAc biosynthesis, Fru-6P => UDP-MurNAc (M00995)
- PreQ1 biosynthesis, GTP => 7-Aminomethyl-7-deazaguanine (M00988)
- UDP-GlcA/GalA biosynthesis, UDP-Glc => UDP-GlcA => UDP-GalA (M00999)
- GDP-Man biosynthesis, Fru-6P => GDP-Man (M01000)
